GeneralModel (HelikarLab/COMO): Urea cycle
Organism: Homo sapiens
40 reactions and 24 genes.

reaction | equation | compartment | EC | gene rule | PMID
Acetylornithine deacetylase | N(2)-Acetyl-L-Ornithine + H2O => Acetate + Ornithine | cytoplasm | 3.5.1.16 | ACY1 | -
Aspartoacylase | N-Acetyl-L-Asparagine + H2O <=> Acetate + L-Asparagine | cytoplasm | 3.5.1.15 | ACY3 | -
Glycine amidinotransferase (c) | L-Arginine + Glycine <=> Guanidinoacetic Acid + Ornithine | cytoplasm | 2.1.4.1 | GATM | -
Guanidinoacetate N-methyltransferase (c) | S-Adenosyl-L-Methionine + Guanidinoacetic Acid <=> S-Adenosyl-L-Homocysteine + Creatine + H+ | cytoplasm | 2.1.1.2 | GAMT | -
ATP Creatine kinase (c) | ATP + Creatine => ADP + H+ + Phosphocreatine | cytoplasm | 2.7.3.2 | CKB or CKM | -
Creatinine synthase | Phosphocreatine => Creatinine + Orthophosphate | cytoplasm | - | - | -
Creatine transport to/from mitochondria via diffusion | Creatine [cytoplasm] => Creatine [mitochondrion] | several | - | - | -
ATP Creatine kinase | ATP + Creatine => ADP + H+ + Phosphocreatine | mitochondrion | 2.7.3.2 | CKMT1B or CKMT2 or CKMT1A | -
Phosphocreatine transport to/from mitochondria via diffusion | Phosphocreatine [mitochondrion] => Phosphocreatine [cytoplasm] | several | - | - | -
Ornithine Decarboxylase | H+ + Ornithine => CO2 + Putrescine | cytoplasm | 4.1.1.17 | ODC1 | -
Spermidine synthase | S-Adenosylmethioninamine + Putrescine => 5-Methylthioadenosine + H+ + Spermidine | cytoplasm | 2.5.1.16 | SRM | -
RE1234C | Acetyl Coenzyme A + Spermidine <=> N(1)-Acetylspermidine + CoA + H+ | cytoplasm | 2.3.1.57 | - | -
RE1235C | Acetyl Coenzyme A + Spermidine <=> CoA + H+ + N(8)-Acetylspermidine | cytoplasm | - | - | -
Deoxyhypusine Synthase | NAD+ + Spermidine <=> Dehydrospermidine + H+ + NADH | cytoplasm | 2.5.1.46 | - | -
Deoxyhypusine Synthase | Dehydrospermidine <=> Trimethylenediaminium + 1-Pyrroline | cytoplasm | 2.5.1.46 | - | -
RE0691 | 4-Aminobutanal <=> 1-Pyrroline + H2O | cytoplasm | 2.6.1.82 | - | -
Spermine synthase | S-Adenosylmethioninamine + Spermidine => 5-Methylthioadenosine + H+ + Spermine | cytoplasm | 2.5.1.22 | SMS or SRM | -
Arginase | L-Arginine + H2O => Ornithine + Urea | cytoplasm | 3.5.3.1 | ARG1 or ARG2 | -
Urea transport via diffusion | Urea [cytoplasm] <=> Urea [mitochondrion] | several | - | AQP9 | -
Arginase (m) | L-Arginine + H2O => Ornithine + Urea | mitochondrion | 3.5.3.1 | ARG2 | -
Ornithine carbamoyltransferase, irreversible | Carbamoyl Phosphate + Ornithine => L-Citrulline + H+ + Orthophosphate | mitochondrion | 2.1.3.3 | OTC | -
L-Ornithine:2-oxo-acid aminotransferase | 2-Oxoglutarate + Ornithine <=> L-Glutamate 5-Semialdehyde + L-Glutamate | mitochondrion | 2.6.1.13 | OAT | -
L-Glutamate 5-semialdehyde:NAD+ oxidoreductase Arginine and proline metabolism EC:1.5.1.12 | L-Glutamate 5-Semialdehyde + H2O + NAD+ <=> L-Glutamate + 2 H+ + NADH | mitochondrion | 1.5.1.12 | ALDH4A1 | -
N acteylglutamate synthase  mitochondrial | Acetyl Coenzyme A + L-Glutamate => N-Acetyl-L-Glutamate + CoA + H+ | mitochondrion | 2.3.1.1 | NAGS | -
Glutamate 5-kinase (m) | ATP + L-Glutamate => ADP + L-Glutamate 5-Phosphate | mitochondrion | 2.7.2.11 | ALDH18A1 | -
Glutamate-5-semialdehyde dehydrogenase, mitochondria | L-Glutamate 5-Phosphate + H+ + NADPH => L-Glutamate 5-Semialdehyde + NADP+ + Orthophosphate | mitochondrion | 1.2.1.41 | ALDH18A1 | -
L-glutamate 5-semialdehyde dehydratase (spontaneous) | L-Glutamate 5-Semialdehyde => 1-Pyrroline-5-Carboxylate + H2O + H+ | cytoplasm | 2.4.1.38 | - | -
r0034 | 2 ATP + CO2 + H2O + Ammonium => 2 ADP + Carbamoyl Phosphate + 3 H+ + Orthophosphate | mitochondrion | 6.3.4.16 | CPS1 | -
L-Glutamine:pyruvate aminotransferase Glutamate metabolism EC:2.6.1.15 | L-Glutamine + Pyruvate => 2-Oxoglutaramate + L-Alanine | cytoplasm | 2.6.1.15 | - | -
2-Oxoglutaramate amidohydrolase Glutamate metabolism EC:3.5.1.3 | 2-Oxoglutaramate + H2O => 2-Oxoglutarate + Ammonium | cytoplasm | 3.5.1.3 | NIT2 | -
Alanine Transaminase | (S)-2-Aminobutanoate + 2-Oxoglutarate <=> 2-Oxobutanoate + L-Glutamate | cytoplasm | 2.6.1.2 | - | -
L-Glutamine:pyruvate aminotransferase Glutamate metabolism EC:2.6.1.15 | L-Glutamine + Pyruvate => 2-Oxoglutaramate + L-Alanine | mitochondrion | 2.6.1.15 | - | -
2-Oxoglutaramate amidohydrolase Glutamate metabolism EC:3.5.1.3 | 2-Oxoglutaramate + H2O => 2-Oxoglutarate + Ammonium | mitochondrion | 3.5.1.3 | NIT2 | -
RE0688 | H2O + Oxygen + Spermine => Spermine Monoaldehyde + Hydrogen Peroxide + Ammonium | extracellular | 1.4.3.6 | AOC1 | -
RE0827 | Spermine Monoaldehyde + H2O + Oxygen => Spermine Dialdehyde + Hydrogen Peroxide + Ammonium | extracellular | 1.4.3.6 | AOC1 | -
RE0689 | H2O + Oxygen + Spermidine => Spermidine Monoaldehyde 2 + Hydrogen Peroxide + Ammonium | extracellular | 1.4.3.6 | AOC1 | -
RE0690 | Spermidine Monoaldehyde 2 + H2O + Oxygen => Spermidine Dialdehyde + Hydrogen Peroxide + Ammonium | extracellular | 1.4.3.6 | AOC1 | -
RE0828 | H2O + Oxygen + Spermidine => Spermidine Monoaldehyde 1 + Hydrogen Peroxide + Ammonium | extracellular | 1.4.3.6 | AOC1 | -
RE3367 | Spermidine Monoaldehyde 1 + H2O + Oxygen => Spermidine Dialdehyde + Hydrogen Peroxide + Ammonium | extracellular | 1.4.3.6 | AOC1 | -
Sarcosine dehydrogenase (m) | FAD + Sarcosine + 5,6,7,8-Tetrahydrofolate => FADH2 + Glycine + 5,10-Methylenetetrahydrofolate | mitochondrion | 1.5.99.2 | SARDH | -

Genes: NAGS, ACY1, ARG1, ARG2, CKMT1B, CKMT2, CKMT1A, CKB, CKM, ALDH18A1, GAMT, GATM, OTC, ODC1, OAT, CPS1, ALDH4A1, NIT2, AOC1, ACY3, SARDH, SRM, SMS, AQP9